phospholipid biosynthesis (CL(15:0cyclo/15:0cyclo/19:0cycv8c/19:0cycv8c)) (PW001789)

Organism: Escherichia coli K-12 MG1655
Source: ECMDB

Proteins
1-acyl-sn-glycerol-3-phosphate acyltransferase (plsC, b3018, P26647); Acyl carrier protein (acpP, b1094, P0A6A8); CDP-diacylglycerol--serine O-phosphatidyltransferase (pssA, b2585, P23830); Cardiolipin synthase C (clsC, b1046, P75919); Glycerol-3-phosphate acyltransferase (plsB, b4041, P0A7A7); Glycerol-3-phosphate dehydrogenase [NAD(P)+] (gpsA, b3608, P0A6S7); Phosphatidate cytidylyltransferase (cdsA, b0175, P0ABG1); Phosphatidylglycerophosphatase A (pgpA, b0418, P18200); Phosphatidylglycerophosphatase B (pgpB, b1278, P0A924); Phosphatidylserine decarboxylase proenzyme (psd, b4160, P0A8K1)

Metabolites
CDP-DG(19:1(9Z)/15:0); CL(15:0cyclo/15:0cyclo/19:0cycv8c/19:0cycv8c); Carbon dioxide; Coenzyme A; Cytidine monophosphate; Cytidine triphosphate; DG(19:1(9Z)/15:0/0:0); DG(19:1(9Z)/18:1(9Z)/0:0); Dihydroxyacetone phosphate; Ethanolamine; Glycerol 3-phosphate; Hydrogen ion; L-Serine; LPA(18:1(9Z)/0:0); NADP; NADPH; Octadecenoyl-CoA (N-C18:1CoA); PE(19:iso/15:0); PG(19:iso/15:0); PGP(19:iso/15:0); PS(19:iso/15:0); Phosphate; Pyrophosphate; Stearoyl-CoA; Water

Reactions of these enzymes among the pathway's metabolites
1. Dihydroxyacetone phosphate + Hydrogen Ion + NADPH => NADP + Glycerol 3-phosphate; enzyme: Glycerol-3-phosphate dehydrogenase [NAD(P)+] (gpsA)
2. DG(19:1(9Z)/15:0/0:0) + Cytidine triphosphate + Hydrogen Ion => CDP-DG(19:1(9Z)/15:0) + Pyrophosphate; enzyme: Phosphatidate cytidylyltransferase (cdsA)